D-Arginine and D-ornithine metabolism in Firmicutes bacterium CAG:24 / [Clostridium] sp. 2789STDY5834869 & 2789STDY5834922 (metagenomic species pangenome msp_0125)
Subsystem of Gut microbiome atlas model msp_0125, a genome-scale metabolic model of Firmicutes bacterium CAG:24 / [Clostridium] sp. 2789STDY5834869 & 2789STDY5834922 (metagenomic species pangenome msp_0125). It holds 3 reactions.
The model file names no subsystems; reactions are grouped by the subsystem or pathway that their identifiers have in BiGG, VMH, KEGG or MetaCyc, so a group may be only a fragment of its pathway.

1. D-Ornithine:oxygen oxidoreductase (deaminating), EC 1.4.3.3
   H2O + O2 + D-Ornithine -> NH3 + H2O2 + 2-Oxo-5-aminovalerate  (cytosol)

2. D-Arginine:oxygen oxidoreductase (deaminating), EC 1.4.3.3
   H2O + O2 + D-Arginine -> NH3 + H2O2 + 2-Oxo-5-guanidinopentanoate  (cytosol)

3. D-threo-2,4-diaminopentanoate:NADP+ oxidoreductase(phosphorylating), EC 1.2.1.12, 1.4.1.12
   H2O + NADP + 2,4-Diaminopentanoate <-> NADPH + NH3 + H+ + 2-Amino-4-oxopentanoate  (cytosol)